Path2Models BMID000000142637: Inositol phosphate metabolism
Organism: Streptomyces sp. PAMC26508
15 reactions and 15 genes.
The model assigns no subsystems; reactions are grouped by the KEGG pathway of their KEGG reaction, so a group may be only a fragment of its pathway. Arrows are two-way because the pipeline did not curate directions.

1. D-glyceraldehyde-3-phosphate aldose-ketose-isomerase, EC 5.3.1.1
   glycerone phosphate ⇌ D-glyceraldehyde 3-phosphate  (intracellular)
   Genes: F750_1801 or F750_3090

2. 1D-myo-inositol-3-phosphate lyase (isomerizing), EC 5.5.1.4
   beta-D-glucose 6-phosphate(2-) ⇌ 1D-myo-inositol 3-phosphate(2-)  (intracellular)
   Genes: F750_3593 or F750_6015

3. 1D-myo-Inositol 3-phosphate phosphohydrolase, EC 3.1.3.25
   H2O + 1D-myo-inositol 3-phosphate(2-) ⇌ myo-inositol + phosphate  (intracellular)
   Genes: F750_5364

4. myo-Inositol:NAD+ 2-oxidoreductase, EC 1.1.1.18
   H(+) + NADH(2-) + 2,4,6/3,5-pentahydroxycyclohexanone ⇌ myo-inositol + NAD(+)  (intracellular)
   Genes: F750_5829

5. 1D-myo-Inositol 4-phosphate phosphohydrolase, EC 3.1.3.25
   H2O + 1D-myo-inositol 4-phosphate(2-) ⇌ myo-inositol + phosphate  (intracellular)
   Genes: F750_5364

6. 1D-myo-Inositol 1-phosphate phosphohydrolase, EC 3.1.3.25
   H2O + 1D-myo-inositol 1-phosphate(2-) ⇌ myo-inositol + phosphate  (intracellular)
   Genes: F750_5364

7. 3-Oxopropanoate:NAD+ oxidoreductase (decarboxylating, CoA-acetylating), EC 1.2.1.-, 1.2.1.18, 1.2.1.27
   CoA + 3-oxopropanoate + NAD(+) ⇌ NADH(2-) + CO(2) + acetyl-CoA(4-)  (intracellular)
   Genes: F750_2529

8. 3-Oxopropanoate:NADP+ oxidoreductase (decarboxylating, CoA-acetylating), EC 1.2.1.-, 1.2.1.18
   CO(2) + acetyl-CoA(4-) + NADPH ⇌ CoA + 3-oxopropanoate + NADP(+)  (intracellular)
   Genes: F750_2529

9. D-chiro-inositol:NAD+ oxidoreductase, EC 1.1.1.18, 1.1.1.n6
   H(+) + NADH(2-) + 2D-2,3,5/4,6-pentahydroxycyclohexanone ⇌ 1D-chiro-inositol + NAD(+)  (intracellular)
   Genes: F750_5829

10. myo-Inositol-hexakisphosphate 3-phosphohydrolase, EC 3.1.3.62, 3.1.3.8
   H2O + 1D-myo-inositol hexakisphosphate ⇌ 1D-myo-inositol 1,2,4,5,6-pentakisphosphate(10-) + phosphate  (intracellular)
   Genes: F750_6120

11. 1-Phosphatidyl-D-myo-inositol inositolphosphohydrolase, EC 3.1.4.3, 4.6.1.13
   H2O + a 1-phosphatidyl-1D-myo-inositol ⇌ 1,2-diacyl-sn-glycerol + 1D-myo-inositol 1-phosphate(2-)  (intracellular)
   Genes: F750_0443 or F750_4996 or F750_3899

12. 2,4,6/3,5-Pentahydroxycyclohexanone hydro-lyase, EC 4.2.1.44
   H(+) + 3D-3,5/4-trihydroxycyclohexane-1,2-dione + H2O ⇌ 2,4,6/3,5-pentahydroxycyclohexanone  (intracellular)
   Genes: F750_2534

13. 3D-(3,5/4)-Trihydroxycyclohexane-1,2-dione acylhydrolase (decyclizing), EC 3.7.1.-, 3.7.1.n2
   H(+) + 3D-3,5/4-trihydroxycyclohexane-1,2-dione + H2O ⇌ H(+) + 5-deoxy-D-glucuronate  (intracellular)
   Genes: F750_2530

14. 5-Deoxy-glucuranate isomerase, EC 5.3.1.-, 5.3.1.n1
   5-dehydro-2-deoxy-D-gluconate ⇌ 5-deoxy-D-glucuronate  (intracellular)
   Genes: F750_2531

15. ATP:5-dehydro-2-deoxy-D-gluconate 6-phosphotransferase, EC 2.7.1.92
   H(+) + 6-phosphonato-5-dehydro-2-deoxy-D-gluconate(3-) + ADP ⇌ 5-dehydro-2-deoxy-D-gluconate + ATP  (intracellular)
   Genes: F750_2533

Genes: F750_1801, F750_3090, F750_2529, F750_5364, F750_3593, F750_6015, F750_5829, F750_6120, F750_0443, F750_4996, F750_3899, F750_2534, F750_2530, F750_2531, F750_2533